One subsystem of Leuconostoc mesenteroides subsp. cremoris ATCC 19254 (opencobra/cobratoolbox), a genome-scale metabolic model of Leuconostoc mesenteroides subsp. cremoris ATCC 19254: 10 reactions and 3 genes.

1. Erythrose 4-phosphate dehydrogenase, EC 1.2.1.72
   D-Erythrose 4-phosphate + H2O + NAD+ <-> 4-Phospho-D-erythronate + 2 H+ + NADH  (cytosol)
   Genes: 586220.3.peg.1430

2. Erythronate 4-phosphate (4per) dehydrogenase, EC 1.1.1.290
   4-Phospho-D-erythronate + NAD+ <-> H+ + NADH + 2-Oxo-3-hydroxy-4-phosphobutanoate  (cytosol)

3. O-Phospho-4-hydroxy-L-threonine:2-oxoglutarate aminotransferase, EC 2.6.1.52
   L-glutamate(1-) + 2-Oxo-3-hydroxy-4-phosphobutanoate <-> 2-Oxoglutarate + O-Phospho-4-hydroxy-L-threonine  (cytosol)
   Genes: 586220.3.peg.284

4. 4-Hydroxy-L-threonine synthase, EC 4.2.3, 4.2.3.1
   H2O + O-Phospho-4-hydroxy-L-threonine -> 4-Hydroxy-L-threonine + phosphate  (cytosol)
   Genes: 586220.3.peg.910

5. NAD-dependent threonine 4-phosphate dehydrogenase
   NAD+ + O-Phospho-4-hydroxy-L-threonine <-> 2-Amino-3-oxo-4-phosphonooxybutyrate + H+ + NADH  (cytosol)

6. 4-hydroxythreonine-4-phosphate dehydrogenase
   2-Amino-3-oxo-4-phosphonooxybutyrate + H+ -> 3-Amino-2-oxopropyl phosphate + CO2  (cytosol)

7. pyridoxine 5-phosphate synthase
   3-Amino-2-oxopropyl phosphate + 1-deoxy-D-xylulose 5-phosphate -> 2 H2O + H+ + Pyridoxine 5-phosphate + phosphate  (cytosol)

8. pyridoxine 5-phosphate oxidase (anaerboic
   NAD+ + Pyridoxine 5-phosphate -> H+ + NADH + Pyridoxal 5-phosphate  (cytosol)

9. Pyridoxine 5-Phosphate Phosphatase, EC 3.1.3.74
   H2O + Pyridoxine 5-phosphate -> phosphate + Pyridoxine  (cytosol)

10. Pyridoxal Kinase, EC 2.7.1.35
   ATP + Pyridoxal -> ADP + H+ + Pyridoxal 5-phosphate  (cytosol)

Subsystem: Vitamin B6 metabolism